# Monobactam biosynthesis - Staphylococcus aureus subsp. aureus ED98
KEGG pathway sad00261
Organism: Staphylococcus aureus subsp. aureus ED98 (Prokaryotes > Bacteria > Bacilli > Staphylococcus)
Derived from the reference map by orthology, which does not show that the pathway is active here.
Class: Metabolism > Biosynthesis of other secondary metabolites

Reactions:
- L-Aspartate => 4-Phospho-L-aspartate. ATP + L-Aspartate <=> ADP + 4-Phospho-L-aspartate (R00480, EC 2.7.2.4). Catalysed by aspartate kinase: SAAV_1306, lysC (SAAV_1376).
- Pyruvate + L-Aspartate 4-semialdehyde => (2S,4S)-4-Hydroxy-2,3,4,5-tetrahydrodipicolinate. L-Aspartate 4-semialdehyde + Pyruvate <=> (2S,4S)-4-Hydroxy-2,3,4,5-tetrahydrodipicolinate + H2O (R10147, EC 4.3.3.7). Catalysed by 4-hydroxy-tetrahydrodipicolinate synthase: dapA (SAAV_1378).
- (2S,4S)-4-Hydroxy-2,3,4,5-tetrahydrodipicolinate => 2,3,4,5-Tetrahydrodipicolinate. 2,3,4,5-Tetrahydrodipicolinate + NAD+ + H2O <=> (2S,4S)-4-Hydroxy-2,3,4,5-tetrahydrodipicolinate + NADH + H+ (R04198, EC 1.17.1.8). Catalysed by 4-hydroxy-tetrahydrodipicolinate reductase: dapB (SAAV_1379).
- (2S,4S)-4-Hydroxy-2,3,4,5-tetrahydrodipicolinate => 2,3,4,5-Tetrahydrodipicolinate. 2,3,4,5-Tetrahydrodipicolinate + NADP+ + H2O <=> (2S,4S)-4-Hydroxy-2,3,4,5-tetrahydrodipicolinate + NADPH + H+ (R04199, EC 1.17.1.8). Catalysed by 4-hydroxy-tetrahydrodipicolinate reductase: dapB.

Other genes on the map:
- asd (SAAV_1377): aspartate semialdehyde dehydrogenase [K00133; EC 1.2.1.11]
